One subsystem of Path2Models BMID000000140309, a genome-scale metabolic model of Buchnera aphidicola subsp. Acyrthosiphon pisum (strain 5A): 2 reactions and 2 genes.
The model assigns no subsystems; reactions are grouped by the KEGG pathway of their KEGG reaction, so a group may be only a fragment of its pathway. Arrows are two-way because the pipeline did not curate directions.

1. ATP:propanoate phosphotransferase, EC 2.7.2.1, 2.7.2.15
   ATP + propionate <=> propanoyl phosphate + ADP  (intracellular)
   Genes: BUAP5A_172

2. propanoyl-CoA:phosphate propanoyltransferase, EC 2.3.1.8, 2.3.1.n10
   CoA + propanoyl phosphate <=> propionyl-CoA(4-) + phosphate  (intracellular)
   Genes: BUAP5A_173

Subsystem: Propanoate metabolism